Lactobacillus plantarum strain TMW 1.25 (Tjmoutinho/Lactobacillus): superpathway of chorismate metabolism
Organism: Lactiplantibacillus plantarum
3 reactions and 2 genes.
The model file names no subsystems; reactions are grouped by the subsystem or pathway that their identifiers have in BiGG, VMH, KEGG or MetaCyc, so a group may be only a fragment of its pathway.

- H2O + GTP => Formate + H+ + 7,8-Dihydroneopterin 3'-triphosphate in the cytosol. GTP 7,8-8,9-dihydrolase (EC 3.5.4.16), encoded by 1590_._469_._peg_._2827 or 1590_._469_._peg_._2855.
- 1-4-Dihydroxy-2-naphthoate + Farnesylfarnesylgeraniol => CO2 + PPi + 2-Demethylmenaquinol 8 in the cytosol. 1,4-dihydroxy-2-naphthoate octaprenyltransferase (EC 2.5.1.74), no gene assigned.
- S-Adenosyl-L-methionine + 2-Demethylmenaquinol 8 => S-Adenosyl-homocysteine + H+ + Menaquinol 8 in the cytosol. S-adenosylmethione:2-demthylmenaquinole methyltransferase (menaquinone 8) (EC 2.1.1.163), no gene assigned.